One subsystem of Path2Models BMID000000141452, a genome-scale metabolic model of Desulfovibrio salexigens (strain ATCC 14822 / DSM 2638 / NCIB 8403 / VKM B-1763): 3 reactions and 5 genes.
The model assigns no subsystems; reactions are grouped by the KEGG pathway of their KEGG reaction, so a group may be only a fragment of its pathway. Arrows are two-way because the pipeline did not curate directions.

1. L-tyrosine:2-oxoglutarate aminotransferase, EC 2.6.1.1, 2.6.1.5, 2.6.1.57, 2.6.1.9
   2-oxoglutarate + L-tyrosine zwitterion ⇌ 3-(4-hydroxyphenyl)pyruvate + L-glutamate  (intracellular)
   Genes: Desal_3407 or Desal_3772 or Desal_0178 or MetaCyc_GHES_1498_MONOMER

2. L-Tyrosine:oxygen oxidoreductase (deaminating), EC 1.4.3.2
   H(+) + H2O + dioxygen + L-tyrosine zwitterion ⇌ H(+) + NH4(+) + 3-(4-hydroxyphenyl)pyruvate + hydrogen peroxide  (intracellular)
   Genes: Desal_0178 or Desal_3407 or Desal_3772

3. 4-(2-Aminoethyl)-1,2-benzenediol:oxygen oxidoreductase(deaminating)(flavin-containing), EC 1.4.3.21, 1.4.3.4, 1.4.3.6, 1.4.9.2
   H2O + dopamine + dioxygen ⇌ 3,4-dihydroxyphenylacetaldehyde + NH4(+) + hydrogen peroxide  (intracellular)
   Genes: MetaCyc_GHES_3579_MONOMER

Genes: Desal_3407, Desal_3772, Desal_0178, MetaCyc_GHES_1498_MONOMER, MetaCyc_GHES_3579_MONOMER

Subsystem: Isoquinoline alkaloid biosynthesis